Path2Models BMID000000140656: Lipoic acid metabolism
Organism: Clostridium difficile (strain 630)
2 reactions and 6 genes.
The model assigns no subsystems; reactions are grouped by the KEGG pathway of their KEGG reaction, so a group may be only a fragment of its pathway. Arrows are two-way because the pipeline did not curate directions.

1. R07771 (MNXR60509_i), EC 2.7.7.63
   AMP + a [lipoyl-carrier protein] N6-lipoyl-L-lysine ⇌ lipoyl-AMP(1-) + apoprotein  (intracellular)
   Genes: CD630_00460 or CD630_07330 or CD630_16540
   KEGG R07771

2. ATP:lipoate adenylyltransferase (MNXR8719_i), EC 2.7.7.63
   H(+) + lipoate + ATP ⇌ diphosphate(3-) + lipoyl-AMP(1-)  (intracellular)
   Genes: CD630_00460 or CD630_07330 or CD630_16540 or MetaCyc_GJFE_99_MONOMER or MetaCyc_GJFE_870_MONOMER or MetaCyc_GJFE_1831_MONOMER
   KEGG R07770